iJN678_Published (opencobra/cobratoolbox): Arginine and proline metabolism
Organism: Synechocystis sp. PCC 6803
31 reactions and 29 genes.

- Nicotinamide adenine dinucleotide + H2O + 4-Aminobutanal → 2 H+ + Nicotinamide adenine dinucleotide - reduced + 4-Aminobutanoate in the cytosol. Aminobutyraldehyde dehydrogenase (EC 1.2.1.19), encoded by slr0091.
- H2O + 4-Guanidinobutanamide → Ammonium + 4-Guanidinobutanoate in the cytosol. amidase (EC 3.5.1.4), encoded by sll0828.
- H+ + L-Arginine → CO2 + Agmatine in the cytosol. arginine decarboxylase (EC 4.1.1.19), encoded by (slr0662) or (slr1312).
- H2O + Agmatine → Putrescine + Urea in the cytosol. agmatinase (EC 3.5.3.11), encoded by (sll1077) or (sll0228).
- Putrescine + S-Adenosylmethioninamine → H+ + 5-Methylthioadenosine + Spermidine in the cytosol. spermidine synthase (EC 2.5.1.16), no gene assigned. The putative gene could not be found in Synechocystis, however, SAMDC activity has been detected in synechocystis and has also shown that Synechocystis cells contain Spermidine.
- ATP + L-Arginine + tRNA(Arg) → Diphosphate + AMP + L-Arginyl-tRNA(Arg) in the cytosol. Arginyl-tRNA synthetase (EC 6.1.1.19), encoded by sll0502.
- 5,6,7,8-Tetrahydrofolate + L-Serine ⇌ H2O + Glycine + 5,10-Methylenetetrahydrofolate in the cytosol. glycine hydroxymethyltransferase, reversible (EC 2.1.2.1), encoded by sll1931.
- Nicotinamide adenine dinucleotide + 5,6,7,8-Tetrahydrofolate + Glycine → Nicotinamide adenine dinucleotide - reduced + CO2 + Ammonium + 5,10-Methylenetetrahydrofolate in the cytosol. Glycine Cleavage System (EC 1.4.4.2), encoded by slr0293 and sll0171 and slr0879 and slr1096.
- ATP + Glycine + tRNA(Gly) → Diphosphate + AMP + Glycyl-tRNA(Gly) in the cytosol. Glycyl-tRNA synthetase (EC 6.1.1.14), encoded by slr0638 and slr0220.
- 2 H+ + Nicotinamide adenine dinucleotide - reduced + L-1-Pyrroline-3-hydroxy-5-carboxylate → Nicotinamide adenine dinucleotide + trans-4-Hydroxy-L-proline in the cytosol. L-hydroxyproline reductase (NAD) (EC 1.5.1.2), encoded by slr0661.
- 2 H+ + Nicotinamide adenine dinucleotide phosphate - reduced + L-1-Pyrroline-3-hydroxy-5-carboxylate → Nicotinamide adenine dinucleotide phosphate + trans-4-Hydroxy-L-proline in the cytosol. L-hydroxyproline reductase (NADP) (EC 1.5.1.2), encoded by slr0661.
- ATP + L-Homoserine → ADP + H+ + O-Phospho-L-homoserine in the cytosol. homoserine kinase (EC 2.7.1.39), encoded by sll1760.
- H2O + O-Phospho-L-homoserine → Phosphate + L-Threonine in the cytosol. threonine synthase (EC 4.2.3.1), encoded by (sll1172) or (sll1688).
- L-Threonine → Ammonium + 2-Oxobutanoate in the cytosol. L-threonine deaminase (EC 4.3.1.19), encoded by slr2072.
- ATP + L-Threonine + tRNA(Thr) → Diphosphate + AMP + L-Threonyl-tRNA(Thr) in the cytosol. Threonyl-tRNA synthetase (EC 6.1.1.3), encoded by sll0078.
- Nicotinamide adenine dinucleotide + H2O + N4-Acetylaminobutanal → 2 H+ + Nicotinamide adenine dinucleotide - reduced + 4-Acetamidobutanoate in the cytosol. N4-Acetylaminobutanal NAD+ oxidoreductase (EC 1.2.1.3), encoded by slr0091.
- Nicotinamide adenine dinucleotide + 3-Phospho-D-glycerate → H+ + Nicotinamide adenine dinucleotide - reduced + 3-Phosphohydroxypyruvate in the cytosol. phosphoglycerate dehydrogenase reversible (EC 1.1.1.95), encoded by sll1908.
- Nicotinamide adenine dinucleotide + 2 H2O + L-1-Pyrroline-3-hydroxy-5-carboxylate → H+ + Nicotinamide adenine dinucleotide - reduced + L-erythro-4-Hydroxyglutamate in the cytosol. L-1-pyrroline-3-hydroxy-5-carboxylate dehydrogenase (EC 1.5.1.12), encoded by sll1561.
- 2-Oxoglutarate + L-erythro-4-Hydroxyglutamate → L-Glutamate + 4-Hydroxy-2-oxoglutarate in the cytosol. L-erythro-4-Hydroxyglutamate 2-oxoglutarate aminotransferase (EC 2.6.1.1), encoded by (sll0402) or (sll0480) or (slr0036).
- H2O + L-Arginine → Ammonium + L-Citrulline in the cytosol. L-Arginine deiminase (EC 3.5.3.6), encoded by sll1336.
- L-Serine → Pyruvate + Ammonium in the cytosol. L-serine ammonia-lyase (EC 4.3.1.19), encoded by slr2072.
- ATP + L-Serine + tRNA(Ser) → Diphosphate + AMP + L-Seryl-tRNA(Ser) in the cytosol. Seryl-tRNA synthetase (EC 6.1.1.11), encoded by slr1703.
- H+ + S-Adenosyl-L-methionine → CO2 + S-Adenosylmethioninamine in the cytosol. adenosylmethionine decarboxylase (EC 4.1.1.50), no gene assigned. The putative samdc gene(s) could not be found in Synechocystis, however, SAMDC activity has been detected in synechocystis.
- H2O + L-Arginine → Urea + Ornithine in the cytosol. arginase (EC 3.5.3.1), encoded by sml0007.
- 2-Oxoglutarate + Ornithine → L-Glutamate + L-Glutamate 5-semialdehyde in the cytosol. ornithine transaminase (EC 2.6.1.13), no gene assigned. Activity detected in Synechocystis.
- Nicotinamide adenine dinucleotide + H2O + L-Glutamate 5-semialdehyde → 2 H+ + Nicotinamide adenine dinucleotide - reduced + L-Glutamate in the cytosol. puta3 (EC 1.5.1.12), encoded by sll1561.
- Nicotinamide adenine dinucleotide + 2 H2O + 1-Pyrroline-5-carboxylate → H+ + Nicotinamide adenine dinucleotide - reduced + L-Glutamate in the cytosol. 1-pyrroline-5-carboxylate dehydrogenase (EC 1.5.1.12), encoded by sll1561.
- 2 H+ + Nicotinamide adenine dinucleotide phosphate - reduced + 1-Pyrroline-5-carboxylate → Nicotinamide adenine dinucleotide phosphate + L-Proline in the cytosol. pyrroline-5-carboxylate reductase(nadph) (EC 1.5.1.2), encoded by slr0661.
- Flavin adenine dinucleotide oxidized + L-Proline → H+ + Flavin adenine dinucleotide reduced + 1-Pyrroline-5-carboxylate in the cytosol. Proline dehydrogenase (EC 1.5.99.8), encoded by sll1561.
- 2 H+ + Nicotinamide adenine dinucleotide - reduced + 1-Pyrroline-5-carboxylate → Nicotinamide adenine dinucleotide + L-Proline in the cytosol. pyrroline-5-carboxylate reductase(nadh) (EC 1.5.1.2), encoded by slr0661.
- ATP + L-Proline + tRNA(Pro) → Diphosphate + AMP + L-Prolyl-tRNA(Pro) in the cytosol. Prolyl-tRNA synthetase (EC 6.1.1.15), encoded by sll1425.

Genes: slr0091, sll1077, sll0228, sll0828, slr0662, slr1312, sll0502, sll0402, sll0480, slr0036, sll1931, slr0293, sll0171, slr0879, slr1096, slr0638, slr0220, slr0661, sll1760, sll1561, sll1908, sll1425, sll1336, slr2072, slr1703, sll1172, sll1688, sll0078, sml0007